One subsystem of YK0001 (franciscozorrilla/melanie_screen_GEMs), a genome-scale metabolic model of an organism or community that the file does not name: 23 reactions and 14 genes.
The model file names no subsystems; reactions are grouped by the subsystem or pathway that their identifiers have in BiGG, VMH, KEGG or MetaCyc, so a group may be only a fragment of its pathway.

1. Acetyl-CoA C-acyltransferase (decanoyl-CoA) (r), EC 2.3.1.9
   3-Oxododecanoyl-CoA + Coenzyme A → Acetyl-CoA + Decanoyl-CoA (n-C10:0CoA)  (cytosol)
   Genes: NZ_CP059048_1_1805

2. Acetyl-CoA C-acetyltransferase, EC 2.3.1.9
   2 Acetyl-CoA ⇌ Acetoacetyl-CoA + Coenzyme A  (cytosol)
   Genes: NZ_CP059048_1_1512 or NZ_CP059048_1_1805

3. Acetyl-CoA C-acyltransferase (butanoyl-CoA) (r), EC 2.3.1.9
   Acetyl-CoA + Butanoyl-CoA ⇌ 3-Oxohexanoyl-CoA + Coenzyme A  (cytosol)
   Genes: NZ_CP059048_1_1512 or NZ_CP059048_1_1805

4. Acetyl-CoA C-acyltransferase (hexanoyl-CoA) (r), EC 2.3.1.9
   Acetyl-CoA + Hexanoyl-CoA (n-C6:0CoA) ⇌ 3-Oxooctanoyl-CoA + Coenzyme A  (cytosol)
   Genes: NZ_CP059048_1_1805

5. Acetyl-CoA C-acyltransferase (octanoyl-CoA) (r), EC 2.3.1.9
   Acetyl-CoA + Octanoyl-CoA (n-C8:0CoA) ⇌ 3-Oxodecanoyl-CoA + Coenzyme A  (cytosol)
   Genes: NZ_CP059048_1_1805

6. 3-hydroxyacyl-CoA dehydrogenase (3-oxodecanoyl-CoA), EC 1.1.1.35
   3-Oxodecanoyl-CoA + H+ + Nicotinamide adenine dinucleotide - reduced ⇌ (S)-3-Hydroxydecanoyl-CoA + Nicotinamide adenine dinucleotide  (cytosol)

7. 3-hydroxyacyl-CoA dehydratase (3-hydroxydecanoyl-CoA), EC 4.2.1.74
   (S)-3-Hydroxydecanoyl-CoA ⇌ Trans-Dec-2-enoyl-CoA + H2O  (cytosol)

8. Acyl-CoA dehydrogenase (decanoyl-CoA), EC 1.3.99.3
   Decanoyl-CoA (n-C10:0CoA) + Flavin adenine dinucleotide oxidized ⇌ Trans-Dec-2-enoyl-CoA + Flavin adenine dinucleotide reduced  (cytosol)

9. Acetyl-CoA C-acyltransferase (dodecanoyl-CoA) (r), EC 2.3.1.9
   Acetyl-CoA + Dodecanoyl-CoA (n-C12:0CoA) ⇌ 3-Oxotetradecanoyl-CoA + Coenzyme A  (cytosol)
   Genes: NZ_CP059048_1_1805

10. Acetyl-CoA C-acyltransferase (tetradecanoyl-CoA) (r), EC 2.3.1.9
   Acetyl-CoA + Tetradecanoyl-CoA (n-C14:0CoA) ⇌ 3-Oxohexadecanoyl-CoA + Coenzyme A  (cytosol)
   Genes: NZ_CP059048_1_1805

11. Acetyl-CoA carboxylase, EC 6.4.1.2
   Acetyl-CoA + ATP + Bicarbonate → ADP + H+ + Malonyl-CoA + Phosphate  (cytosol)
   Genes: NZ_CP059048_1_698 or NZ_CP059048_1_702 or (NZ_CP059048_1_701 and NZ_CP059048_1_702) or (NZ_CP059048_1_700 and NZ_CP059048_1_701 and NZ_CP059048_1_702) or (NZ_CP059048_1_1932 and NZ_CP059048_1_700 and NZ_CP059048_1_701 and NZ_CP059048_1_702)

12. Malonyl-CoA-ACP transacylase, EC 2.3.1.86
   Acyl carrier protein + Malonyl-CoA ⇌ Coenzyme A + Malonyl-[acyl-carrier protein]  (cytosol)
   Genes: NZ_CP059048_1_694 and NZ_CP059048_1_695

13. Fatty acid biosynthesis (n-C12:0)
   Acetoacetyl-ACP + 14 H+ + 4 Malonyl-[acyl-carrier protein] + 10 Nicotinamide adenine dinucleotide phosphate - reduced → 4 Acyl carrier protein + 4 CO2 + Dodecanoyl-ACP (n-C12:0ACP) + 5 H2O + 10 Nicotinamide adenine dinucleotide phosphate  (cytosol)
   Genes: NZ_CP059048_1_715

14. Acetyl-CoA ACP transacylase, EC 2.3.1.86
   Acyl carrier protein + Acetyl-CoA ⇌ Acetyl-ACP + Coenzyme A  (cytosol)
   Genes: NZ_CP059048_1_693 and NZ_CP059048_1_694

15. Beta-ketoacyl-ACP synthase, EC 2.3.1.86
   Acetyl-ACP + H+ + Malonyl-[acyl-carrier protein] → Acyl carrier protein + Acetoacetyl-ACP + CO2  (cytosol)
   Genes: NZ_CP059048_1_697

16. Fatty acid biosynthesis (n-C14:0)
   Acetoacetyl-ACP + 17 H+ + 5 Malonyl-[acyl-carrier protein] + 12 Nicotinamide adenine dinucleotide phosphate - reduced → 5 Acyl carrier protein + 5 CO2 + 6 H2O + Myristoyl-ACP (n-C14:0ACP) + 12 Nicotinamide adenine dinucleotide phosphate  (cytosol)
   Genes: NZ_CP059048_1_715

17. Fatty acid biosynthesis (n-C14:1)
   Acetoacetyl-ACP + 16 H+ + 5 Malonyl-[acyl-carrier protein] + 11 Nicotinamide adenine dinucleotide phosphate - reduced → 5 Acyl carrier protein + 5 CO2 + 6 H2O + 11 Nicotinamide adenine dinucleotide phosphate + Cis-tetradec-7-enoyl-[acyl-carrier protein] (n-C14:1)  (cytosol)
   Genes: NZ_CP059048_1_715

18. Fatty acid biosynthesis (n-C16:0)
   Acetoacetyl-ACP + 20 H+ + 6 Malonyl-[acyl-carrier protein] + 14 Nicotinamide adenine dinucleotide phosphate - reduced → 6 Acyl carrier protein + 6 CO2 + 7 H2O + 14 Nicotinamide adenine dinucleotide phosphate + Palmitoyl-ACP (n-C16:0ACP)  (cytosol)
   Genes: NZ_CP059048_1_715

19. Fatty acid biosynthesis (n-C16:1)
   Acetoacetyl-ACP + 19 H+ + 6 Malonyl-[acyl-carrier protein] + 13 Nicotinamide adenine dinucleotide phosphate - reduced → 6 Acyl carrier protein + 6 CO2 + 7 H2O + Cis-hexadec-9-enoyl-[acyl-carrier protein] (n-C16:1) + 13 Nicotinamide adenine dinucleotide phosphate  (cytosol)
   Genes: NZ_CP059048_1_715

20. Fatty acid biosynthesis (n-C18:1)
   Acetoacetyl-ACP + 22 H+ + 7 Malonyl-[acyl-carrier protein] + 15 Nicotinamide adenine dinucleotide phosphate - reduced → 7 Acyl carrier protein + 7 CO2 + 8 H2O + 15 Nicotinamide adenine dinucleotide phosphate + Cis-octadec-11-enoyl-[acyl-carrier protein] (n-C18:1)  (cytosol)
   Genes: NZ_CP059048_1_715

21. 3-hydroxy-myristoyl-ACP synthesis
   Dodecanoyl-ACP (n-C12:0ACP) + 2 H+ + Malonyl-[acyl-carrier protein] + Nicotinamide adenine dinucleotide phosphate - reduced → (R)-3-Hydroxytetradecanoyl-[acyl-carrier protein] + Acyl carrier protein + CO2 + Nicotinamide adenine dinucleotide phosphate  (cytosol)
   Genes: NZ_CP059048_1_697 or NZ_CP059048_1_715 or (NZ_CP059048_1_101 and NZ_CP059048_1_697) or (NZ_CP059048_1_697 and NZ_CP059048_1_845)

22. Beta-ketoacyl-ACP synthase (2), EC 2.3.1.180
   Acetyl-CoA + H+ + Malonyl-[acyl-carrier protein] → Acetoacetyl-ACP + CO2 + Coenzyme A  (cytosol)
   Genes: NZ_CP059048_1_693 or NZ_CP059048_1_697

23. Malonyl-ACP decarboxylase, EC 4.1.1.87
   H+ + Malonyl-[acyl-carrier protein] → Acetyl-ACP + CO2  (cytosol)
   Genes: NZ_CP059048_1_697

Genes: NZ_CP059048_1_1512, NZ_CP059048_1_1805, NZ_CP059048_1_698, NZ_CP059048_1_702, NZ_CP059048_1_701, NZ_CP059048_1_700, NZ_CP059048_1_1932, NZ_CP059048_1_693, NZ_CP059048_1_694, NZ_CP059048_1_715, NZ_CP059048_1_697, NZ_CP059048_1_101, NZ_CP059048_1_845, NZ_CP059048_1_695

Subsystem: Membrane Lipid Metabolism